Cardiolipin Biosynthesis CL(15:0/15:1(11Z)/20:1(13Z)/22:0) (SMP0010752, PW011610)

Organism: Saccharomyces cerevisiae
Category: Metabolite Pathway / Metabolic

Description
The biosynthesis of cardiolipin (CL) begins in the endoplasmic reticulum. Glycerone phosphate interacts with an NADPH resulting in the release of NADP and glycerol 3-phosphate. Glycerol 3-phosphate reacts with glycerol-3-phosphate O-acyltransferase resulting in the release of 1-acyl-sn-glycerol 3-phosphate (lysophosphatidic acid or LysoPA). The resulting compound reacts with an acyl-CoA via lysophosphatidate acyltransferase, resulting in the release of a phosphatidic acid (PA or 1,2-diacyl-sn-glycerol 3-phosphate). Phosphatidic acid is transported to the mitochondrial outer membrane. Once in, it gets transported into the mitochondrial inner membrane. The phosphatidic acid reacts with cytidine triphosphate through a phosphatidate cytidyltransferase resulting in the release of a CDP-diacylglycerol (CDP-DG). The resulting compound reacts with a glycerol 3-phosphate through a CDP-diacylglycerol-glycerol-3-phosphate 3-phosphatidyltransferase resulting in the release of cytidine monophosphate and phosphatidylglycerophosphate (PGP). PGP reacts with phosphatidylglycerophosphatase GEP4 resulting in the release of phosphatidylglycerol (PG). PG reacts with a CDP-DG through a cardiolipin synthase resulting in the release of CL and cytidine monophosphate. Cardiolipin remodelling begins with the removal of an acyl chain to form 1-monolysocardiolipin (1-MLCL) via the lipase Cld1p. This is followed by the enzyme Taz1p transferring an acyl chain from a phospholipid (e.g. phosphatidylcholine) to reform cardiolipin.

Reactions and transport
1. Hydrogen Ion + Glycerone phosphate + NADPH => NADP + Glycerol 3-phosphate
2. (2E)-Hexadecenoyl-CoA + Glycerol 3-phosphate => Coenzyme A + 1-palmitoylglycerol 3-phosphate; enzyme: Glycerol-3-phosphate O-acyltransferase (GPT2, SCT1)
3. Palmityl-CoA + 1-palmitoylglycerol 3-phosphate => Coenzyme A + PA(15:0/15:1(11Z)); enzyme: oleoyl-CoA: lysophosphatidate acyltransferase (LOA1, ALE1, TGL4, SLC1, TGL5)
4. Transport: PA(15:0/15:1(11Z)) [Mitochondrial Outer Membrane] => PA(15:0/15:1(11Z)) [Inner Membrane]; transporter: Ups1/Mdm35p heterodimer (UPS1, MDM35)
5. Transport: PA(15:0/15:1(11Z)) [Endoplasmic Reticulum] => PA(15:0/15:1(11Z)) [Mitochondrial Outer Membrane]; transporter: ERMES COMPLEX (MMM1, MDM12, MDM10, MDM34)
6. PA(15:0/15:1(11Z)) + Cytidine triphosphate + Hydrogen Ion => CDP-DG(15:0/15:1(11Z)) + Pyrophosphate; enzyme: Phosphatidate cytidylyltransferase (CDS1, TAM41); EC 2.7.7.41
7. CDP-DG(15:0/15:1(11Z)) + Glycerol 3-phosphate => Cytidine monophosphate + Hydrogen Ion + PGP(15:0/15:1(11Z)); enzyme: CDP-diacylglycerol--glycerol-3-phosphate 3-phosphatidyltransferase (PGS1); EC 2.7.8.5
8. Water + PGP(15:0/15:1(11Z)) => PG(15:0/15:1(11Z)) + Phosphate; enzyme: Phosphatidylglycerophosphatase GEP4, mitochondrial (GEP4); EC 3.1.3.27
9. PG(15:0/15:1(11Z)) + CDP-DG(20:1(13Z)/22:0) => Cytidine monophosphate + Hydrogen Ion + CL(15:0/15:1(11Z)/20:1(13Z)/22:0); enzyme: Cardiolipin synthase (CMP-forming) (CRD1); EC 2.7.8.41
10. CL(15:0/15:1(11Z)/20:1(13Z)/22:0) => CL(15:0/15:1(11Z)/20:1(13Z)/22:0) (the change is not specified)
11. CL(15:0/15:1(11Z)/20:1(13Z)/22:0) => 1-MLCL(0:0/16:0/16:0/16:0); enzyme: lipase Cldp1 (CENPK1137D_3078)
12. 1-MLCL(0:0/16:0/16:0/16:0) => 2-MLCL(16:0/16:0/16:0/0:0)
13. 2-MLCL(16:0/16:0/16:0/0:0) => 2-MLCL(16:0/16:0/16:0/0:0) (the change is not specified)
14. 2-MLCL(16:0/16:0/16:0/0:0) => CL(15:0/15:1(11Z)/20:1(13Z)/22:0); enzyme: transacylase Taz1p (CENPK1137D_1833)

Proteins
Glycerol-3-phosphate O-acyltransferase 2 (GPT2, P36148); Glycerol-3-phosphate O-acyltransferase 1 (SCT1, P32784); acyl-CoA:lyso-phospholipid acyltransferase (ALE1, Q08548); Probable 1-acyl-sn-glycerol-3-phosphate acyltransferase (SLC1, P33333); Lipase 4 (TGL4, P36165); Lysophosphatidic acid:oleoyl-CoA acyltransferase 1 (LOA1, Q06508); Lipase 5 (TGL5, Q12043); CDP-diacylglycerol--glycerol-3-phosphate 3-phosphatidyltransferase (PGS1, P25578); Phosphatidate cytidylyltransferase, mitochondrial (TAM41, P53230); Phosphatidylglycerophosphatase GEP4, mitochondrial (GEP4, P38812); Protein UPS1, mitochondrial (UPS1, Q05776); Mitochondrial distribution and morphology protein 34 (MDM34, P53083); Phosphatidate cytidylyltransferase (CDS1, P38221); Mitochondrial distribution and morphology protein 35 (MDM35, O60200); Maintenance of mitochondrial morphology protein 1 (MMM1, P41800); Mitochondrial distribution and morphology protein 10 (MDM10, P18409); Mitochondrial distribution and morphology protein 12 (MDM12, Q92328); Cardiolipin synthase (CMP-forming) (CRD1, Q07560); lipase Cldp1 (CENPK1137D_3078, N1P9W4); transacylase Taz1p (CENPK1137D_1833, N1NWI7)

Metabolites
(2E)-Hexadecenoyl-CoA; 1-MLCL(0:0/16:0/16:0/16:0); 1-palmitoylglycerol 3-phosphate; 2-MLCL(16:0/16:0/16:0/0:0); CDP-DG(15:0/15:1(11Z)); CDP-DG(20:1(13Z)/22:0); CL(15:0/15:1(11Z)/20:1(13Z)/22:0); Coenzyme A; Cytidine monophosphate; Cytidine triphosphate; Glycerol 3-phosphate; Glycerone phosphate; Hydrogen Ion; NADP; NADPH; PA(15:0/15:1(11Z)); PG(15:0/15:1(11Z)); PGP(15:0/15:1(11Z)); Palmityl-CoA; Phosphate; Pyrophosphate; Water

References
PMID 8196651, PMID 7961476, PMID 15210723, PMID 7476212, PMID 8789261, PMID 9169874, PMID 11544256, PMID 8196765, PMID 24374639, PMID 7608137, PMID 1332308, PMID 8972579, PMID 8203164